1828555.0 (lanl/friendlyNets): Ubiquinone and other terpenoid-quinone biosynthesis
Organism: Butyricicoccus sp. N15.MGS-46
11 reactions and 7 genes.
The model file names no subsystems; reactions are grouped by the subsystem or pathway that their identifiers have in BiGG, VMH, KEGG or MetaCyc, so a group may be only a fragment of its pathway.

reaction | equation | compartment | EC | gene rule | PMID
L-Tyrosine:2-oxoglutarate aminotransferase | 2-Oxoglutarate + L-Tyrosine ⇌ L-Glutamate + p-hydroxyphenylpyruvate | cytosol | 2.6.1.1, 2.6.1.5, 2.6.1.57 | WP_270479116.1 or WP_118480589.1 or WP_270479116.1 or WP_118480261.1 or WP_199667353.1 or WP_118753390.1 or WP_116705107.1 or WP_270478116.1 or WP_270479116.1 | -
chorismate pyruvate-lyase (4-hydroxybenzoate-forming) | Chorismate → 4-Hydroxybenzoate + Pyruvate | cytosol | 4.1.3.40 | - | -
all-trans-octaprenyl-diphosphate:4-hydroxybenzoate 3-octaprenyltransferase | 4-Hydroxybenzoate + Farnesylfarnesylgeraniol → 3-Octaprenyl-4-hydroxybenzoate + PPi + H+ | cytosol | 2.5.1.-, 2.5.1.39 | - | -
Chorismate hydroxymutase | Chorismate → Isochorismate | cytosol | 5.4.4.2, 5.4.99.6 | - | -
2-succinyl-5-enolpyruvyl-6-hydroxy-3-cyclohexene-1-carboxylate synthase | Isochorismate + 2-Oxoglutarate + H+ → CO2 + 2-Succinyl-5-enolpyruvyl-6-hydroxy-3-cyclohexene-1-carboxylate | cytosol | 2.2.1.9 | - | -
2-succinyl-6-hydroxy-2,4-cyclohexadiene-1-carboxylate synthase | 2-Succinyl-5-enolpyruvyl-6-hydroxy-3-cyclohexene-1-carboxylate → SHCHC + Pyruvate | cytosol | 4.2.99.20 | - | -
(1R,6R)-6-hydroxy-2-succinylcyclohexa-2,4-diene-1-carboxylate hydrolyase (2-succinylbenzoate-forming) | SHCHC → H2O + Succinylbenzoate | cytosol | 4.2.1.113 | - | -
O-Succinylbenzoate:CoA ligase (AMP-forming) | Succinylbenzoate + ATP + CoA → PPi + AMP + H+ + Succinylbenzoyl-CoA | cytosol | 6.2.1.26 | - | -
rxn03396 | 2-Octaprenyl-6-methoxyphenol + NADPH + O2 → H2O + NADP + H+ + 2-Octaprenyl-6-methoxy-1,4-benzoquinone | cytosol | 1.14.13.- | - | -
rxn03397_c0 | 2-Octaprenyl-6-methoxy-1,4-benzoquinone + S-Adenosyl-L-methionine → 2-Octaprenyl-3-methyl-6-methoxy-1,4-benzoquinone + S-Adenosyl-homocysteine + H+ | cytosol | 2.1.1.201 | - | -
2-Octaprenyl-3-methyl-6-methoxy-1,4-benzoquinone ,NADPH2:oxygen oxidoreductase | NADPH + O2 + H+ + 2-Octaprenyl-3-methyl-6-methoxy-1,4-benzoquinone → 2-Octaprenyl-3-methyl-5-hydroxy-6-methoxy-1,4-benzoquinone + H2O + NADP | cytosol | 1.14.13.- | - | -

Genes: WP_270479116.1, WP_118480589.1, WP_118480261.1, WP_199667353.1, WP_118753390.1, WP_116705107.1, WP_270478116.1